Cardiolipin Biosynthesis CL(i-12:0/18:2(9Z,11Z)/i-18:0/i-18:0) (SMP0049350, PW050258)

Organism: Homo sapiens
Category: Disease

Description
Cardiolipin (CL) is an important component of the inner mitochondrial membrane where it constitutes about 20% of the total lipid composition. It is essential for the optimal function of numerous enzymes that are involved in mitochondrial energy metabolism. (Wikipedia) Cardiolipin biosynthesis occurs mainly in the mitochondria, but there also exists an alternative synthesis route for CDP-diacylglycerol that takes place in the endoplasmic reticulum. This second route may supplement this pathway. All membrane-localized enzymes are coloured dark green in the image. First, dihydroxyacetone phosphate (or glycerone phosphate) from glycolysis is used by the cytosolic enzyme glycerol-3-phosphate dehydrogenase [NAD(+)] to synthesize sn-glycerol 3-phosphate. Second, the mitochondrial outer membrane enzyme glycerol-3-phosphate acyltransferase esterifies an acyl-group to the sn-1 position of sn-glycerol 3-phosphate to form 1-acyl-sn-glycerol 3-phosphate (lysophosphatidic acid or LPA). Third, the enzyme 1-acyl-sn-glycerol-3-phosphate acyltransferase converts LPA into phosphatidic acid (PA or 1,2-diacyl-sn-glycerol 3-phosphate) by esterifying an acyl-group to the sn-2 position of the glycerol backbone. PA is then transferred to the inner mitochondrial membrane to continue cardiolipin synthesis. Fourth, magnesium-dependent phosphatidate cytidylyltransferase catalyzes the conversion of PA into CDP-diacylglycerol. Fifth, CDP-diacylglycerol--glycerol-3-phosphate 3-phosphatidyltransferase synthesizes phosphatidylglycerophosphate (PGP). Sixth, phosphatidylglycerophosphatase and protein-tyrosine phosphatase dephosphorylates PGP to form phosphatidylglycerol (PG). Last, cardiolipin synthase catalyzes the synthesis of cardiolipin by transferring a phosphatidyl group from a second CDP-diacylglycerol to PG. It requires a divalent metal cation cofactor. Newly synthesized cardiolipins undergo remodeling, a process carried out by the enzyme tafazzin. A mutated tafazzin gene disrupts this post-synthetic remodeling and causes Barth syndrome (BTHS), an X-linked human disease (PMID: 16973164). BTHS patients seem to lack acyl specificity and consequently, many potential cardiolipin species can exist (PMID: 16226238).

Reactions and transport
1. NADH + Dihydroxyacetone phosphate + Hydrogen Ion => NAD + Glycerol 3-phosphate; catalyst: Glycerol-3-phosphate dehydrogenase [NAD(+)], cytoplasmic (GPD1)
2. Isododecanoyl-CoA + Glycerol 3-phosphate => Coenzyme A + LPA(i-12:0/0:0); catalyst: Glycerol-3-phosphate acyltransferase 1, mitochondrial (GPAM)
3. LPA(i-12:0/0:0) + (9Z,11Z)-Octadecadienoyl-CoA => Coenzyme A + PA(i-12:0/18:2(9Z,11Z)); catalyst: 1-acyl-sn-glycerol-3-phosphate acyltransferase epsilon (AGPAT5)
4. Cytidine triphosphate + PA(i-12:0/18:2(9Z,11Z)) => CDP-DG(i-12:0/18:2(9Z,11Z)) + Pyrophosphate; catalyst: Phosphatidate cytidylyltransferase 2 (CDS2); EC 2.7.7.41
5. CDP-DG(i-12:0/18:2(9Z,11Z)) + Glycerol 3-phosphate => Cytidine monophosphate + PGP(i-12:0/18:2(9Z,11Z)); catalyst: CDP-diacylglycerol--glycerol-3-phosphate 3-phosphatidyltransferase, mitochondrial (PGS1); EC 2.7.8.5
6. PGP(i-12:0/18:2(9Z,11Z)) + Water => PG(i-12:0/18:2(9Z,11Z)) + Phosphate; catalyst: Phosphatidylglycerophosphatase and protein-tyrosine phosphatase 1 (PTPMT1)
7. PG(i-12:0/18:2(9Z,11Z)) + CDP-DG(i-18:0/i-18:0) => Cytidine monophosphate + CL(i-12:0/18:2(9Z,11Z)/i-18:0/i-18:0); catalyst: Cardiolipin synthase (CRLS1)

Linked pathways
Glycolysis via Dihydroxyacetone phosphate

Proteins
Phosphatidate cytidylyltransferase 2 (CDS2, O95674); Cardiolipin synthase (CRLS1, Q9UJA2); CDP-diacylglycerol--glycerol-3-phosphate 3-phosphatidyltransferase, mitochondrial (PGS1, Q32NB8); Glycerol-3-phosphate acyltransferase 1, mitochondrial (GPAM, Q9HCL2); Glycerol-3-phosphate dehydrogenase [NAD(+)], cytoplasmic (GPD1, P21695); Phosphatidylglycerophosphatase and protein-tyrosine phosphatase 1 (PTPMT1, Q8WUK0); 1-acyl-sn-glycerol-3-phosphate acyltransferase epsilon (AGPAT5, Q9NUQ2)

Metabolites
(9Z,11Z)-Octadecadienoyl-CoA; CDP-DG(i-12:0/18:2(9Z,11Z)); CDP-DG(i-18:0/i-18:0); CL(i-12:0/18:2(9Z,11Z)/i-18:0/i-18:0); Coenzyme A; Cytidine monophosphate; Cytidine triphosphate; Dihydroxyacetone phosphate; Glycerol 3-phosphate; Hydrogen Ion; Isododecanoyl-CoA; LPA(i-12:0/0:0); NAD; NADH; PA(i-12:0/18:2(9Z,11Z)); PG(i-12:0/18:2(9Z,11Z)); PGP(i-12:0/18:2(9Z,11Z)); Phosphate; Pyrophosphate; Water

References
PMID 16678169, PMID 21173190, PMID 22409430, PMID 18238778, PMID 16460752, PMID 24549054, PMID 7772607, PMID 14702039, PMID 17974005